One subsystem of Path2Models BMID000000141633, a genome-scale metabolic model of Gloeobacter violaceus (strain PCC 7421): 14 reactions and 23 genes.
The model assigns no subsystems; reactions are grouped by the KEGG pathway of their KEGG reaction, so a group may be only a fragment of its pathway. Arrows are two-way because the pipeline did not curate directions.

1. UDP-N-acetylmuramoyl-L-alanyl-D-glutamyl-meso-2,6-diaminoheptanedioate:D-alanyl-D-alanine ligase(ADP-forming), EC 6.3.2.10, 6.3.2.15
   H(+) + UDP-N-acetylmuramoyl-L-alanyl-D-glutamyl-6-carboxy-L-lysyl-D-alanyl-D-alanine + ADP + phosphate <=> UDP-N-acetylmuramoyl-L-alanyl-D-gamma-glutamyl-meso-2,6-diaminoheptanedioate(4-) + ATP + D-alanyl-D-alanine  (intracellular)
   Genes: gvip335 or MetaCyc_GH9A_2427_MONOMER

2. D-alanine:D-alanine ligase (ADP-forming), EC 6.3.2.4
   H(+) + D-alanyl-D-alanine + ADP + phosphate <=> 2 D-alanine zwitterion + ATP  (intracellular)
   Genes: gll0297 or MetaCyc_GH9A_300_MONOMER

3. UDP-N-acetylmuramoyl-L-alanyl-D-glutamyl-L-lysine:alanyl-D-alanine ligase (ADP-forming), EC 6.3.2.10
   H(+) + ADP + UDP-N-acetyl-alpha-D-muramoyl-L-alanyl-gamma-D-glutamyl-L-lysyl-D-alanyl-D-alanine + phosphate <=> ATP + D-alanyl-D-alanine + UDP-N-acetylmuramoyl-L-alanyl-D-gamma-glutamyl-L-lysine(3-)  (intracellular)
   Genes: gvip335

4. UDP-N-acetylmuramoyl-L-alanyl-D-glutamate:(L)-meso-2,6-diaminoheptanedioate gamma-ligase (ADP-forming), EC 6.3.2.13
   H(+) + UDP-N-acetylmuramoyl-L-alanyl-D-gamma-glutamyl-meso-2,6-diaminoheptanedioate(4-) + ADP + phosphate <=> ATP + meso-2,6-diaminopimelic acid dizwitterion + UDP-N-acetylmuramoyl-L-alanyl-D-glutamate(4-)  (intracellular)
   Genes: gvip474 or MetaCyc_GH9A_3538_MONOMER

5. UDP-N-acetylmuramoyl-L-alanine:D-glutamate ligase(ADP-forming), EC 6.3.2.9
   H(+) + ADP + phosphate + UDP-N-acetylmuramoyl-L-alanyl-D-glutamate(4-) <=> UDP-N-acetylmuramoyl-L-alaninate(3-) + ATP + D-glutamate  (intracellular)
   Genes: gvip505 or MetaCyc_GH9A_3782_MONOMER

6. UDP-N-acetylmuramate:L-alanine ligase (ADP-forming), EC 6.3.2.8
   H(+) + UDP-N-acetylmuramoyl-L-alaninate(3-) + ADP + phosphate <=> ATP + L-alanine zwitterion + UDP-N-acetyl-alpha-D-muramate  (intracellular)
   Genes: gvip316 or MetaCyc_GH9A_2343_MONOMER

7. UDP-N-acetylmuramate:NADP+ oxidoreductase, EC 1.1.1.158
   H(+) + NADH(2-) + UDP-N-acetyl-3-O-(1-carboxylatovinyl)-alpha-D-glucosamine <=> UDP-N-acetyl-alpha-D-muramate + NAD(+)  (intracellular)
   Genes: gll1780 or glr2317

8. UDP-N-acetylmuramate:NADP+ oxidoreductase, EC 1.1.1.158
   H(+) + UDP-N-acetyl-3-O-(1-carboxylatovinyl)-alpha-D-glucosamine + NADPH <=> NADP(+) + UDP-N-acetyl-alpha-D-muramate  (intracellular)
   Genes: gll1780 or glr2317 or MetaCyc_GH9A_1803_MONOMER or MetaCyc_GH9A_2344_MONOMER or MetaCyc_GH9A_3758_MONOMER

9. undecaprenyl-diphosphate phosphohydrolase, EC 3.6.1.27
   H2O + Undecaprenyl diphosphate <=> H(+) + ditrans,octacis-undecaprenyl phosphate + phosphate  (intracellular)
   Genes: glr3281 or MetaCyc_GH9A_3324_MONOMER

10. UDPMurAc(oyl-L-Ala-D-gamma-Glu-L-Lys-D-Ala-D-Ala):undecaprenyl-phosphate phospho-N-acetylmuramoyl-pentapeptide-transferase, EC 2.7.8.13
   undecaprenyldiphosphonato-N-acetylmuramoyl-L-alanyl-D-gamma-glutamyl-L-lysyl-D-alanyl-D-alanine + UMP(2-) <=> UDP-N-acetyl-alpha-D-muramoyl-L-alanyl-gamma-D-glutamyl-L-lysyl-D-alanyl-D-alanine + ditrans,octacis-undecaprenyl phosphate  (intracellular)
   Genes: gll3738

11. UDP-N-acetylmuramoyl-L-alanyl-gamma-D-glutamyl-meso-2,6-diaminopimeloyl-D-alanyl-D-alanine:undecaprenyl-phosphate phospho-N-acetylmuramoyl-pentapeptide-transferase, EC 2.7.8.13
   UDP-N-acetylmuramoyl-L-alanyl-D-glutamyl-6-carboxy-L-lysyl-D-alanyl-D-alanine + ditrans,octacis-undecaprenyl phosphate <=> N-acetylmuramoyl-L-alanyl-D-glutamyl-meso-2,6-diaminopimelyl-D-alanyl-D-alanine-diphosphoundecaprenol + UMP(2-)  (intracellular)
   Genes: gll3738 or MetaCyc_GH9A_3788_MONOMER

12. UDP-N-acetyl-D-glucosamine:undecaprenyl-diphospho-N-acetylmuramoyl-L-alanyl-gamma-D-glutamyl-meso-2,6-diaminopimeloyl-D-alanyl-D-alanine 4-beta-N-acetylglucosaminlytransferase, EC 2.4.1.227
   H(+) + N-acetylmuramoyl-L-alanyl-D-glutamyl-meso-2,6-diaminopimelyl-D-alanyl-D-alanine-diphosphoundecaprenyl-N-acetylglucosamine + UDP <=> N-acetylmuramoyl-L-alanyl-D-glutamyl-meso-2,6-diaminopimelyl-D-alanyl-D-alanine-diphosphoundecaprenol + UDP-N-acetyl-alpha-D-glucosamine(2-)  (intracellular)
   Genes: gll1671 or MetaCyc_GH9A_1692_MONOMER

13. Phosphoenolpyruvate:UDP-N-acetyl-D-glucosamine 1-carboxyvinyl-transferase, EC 2.5.1.7
   UDP-N-acetyl-alpha-D-glucosamine(2-) + phosphoenolpyruvate <=> UDP-N-acetyl-3-O-(1-carboxylatovinyl)-alpha-D-glucosamine + phosphate  (intracellular)
   Genes: glr3125 or MetaCyc_GH9A_3164_MONOMER

14. UDP-N-acetyl-D-glucosamine:N-acetyl-alpha-D-muramyl(oyl-L-Ala-gamma-D-Glu-L-Lys-D-Ala-D-Ala)-diphosphoundecaprenol 4-beta-N-acetylglucosaminlytransferase, EC 2.4.1.227
   H(+) + undecaprenyldiphosphonato-N-acetyl-(N-acetylglucosaminyl)muramoyl-L-alanyl-gamma-D-glutamyl-L-lysyl-D-alanyl-D-alanine + UDP <=> undecaprenyldiphosphonato-N-acetylmuramoyl-L-alanyl-D-gamma-glutamyl-L-lysyl-D-alanyl-D-alanine + UDP-N-acetyl-alpha-D-glucosamine(2-)  (intracellular)
   Genes: gll1671 or MetaCyc_GH9A_1692_MONOMER

Subsystem: Peptidoglycan biosynthesis